Alanine and Aspartate Metabolism in an organism or community that the file does not name
Subsystem of iRS605_fixed (opencobra/m_model_collection), a genome-scale metabolic model of an organism or community that the file does not name. It holds 7 reactions.
The model file names no subsystems; reactions are grouped by the subsystem or pathway that their identifiers have in BiGG, VMH, KEGG or MetaCyc, so a group may be only a fragment of its pathway.

1. alanine racemase, EC 5.1.1.1
   L-Alanine <-> D-Alanine  (cytosol)

2. D-alanine-D-alanine ligase (reversible)
   ATP + 2 D-Alanine <-> D-Alanyl-D-alanine + ADP + H+ + Phosphate  (cytosol)

3. L-alanine transaminase, EC 2.6.1.2
   L-Alanine + 2-Oxoglutarate <-> L-Glutamate + Pyruvate  (cytosol)

4. aspartate-semialdehyde dehydrogenase, irreversible
   4-Phospho-L-aspartate + NADPH + H+ -> L-Aspartate 4-semialdehyde + NADP+ + Phosphate  (cytosol)

5. L-asparaginase, EC 3.5.1.1, 3.5.1.38, 3.5.5.4
   H2O + L-Asparagine -> Ammonium + L-Aspartate  (cytosol)

6. asparagine synthase (glutamine-hydrolysing), EC 6.3.5.4
   ATP + L-Glutamine + H2O + L-Aspartate -> Diphosphate + L-Glutamate + L-Asparagine + H+ + AMP  (cytosol)

7. L-aspartate oxidase, EC 1.4.3.16, 1.4.3.2
   NAD+ + L-Aspartate -> Iminoaspartate + NADH + 2 H+  (cytosol)